One subsystem of GintestinalisAssemblageEP15 (maureencarey/paradigm), a genome-scale metabolic model of an organism or community that the file does not name: 3 reactions.
The model file names no subsystems; reactions are grouped by the subsystem or pathway that their identifiers have in BiGG, VMH, KEGG or MetaCyc, so a group may be only a fragment of its pathway.

- 2 Reduced glutathione + Hydrogen peroxide → Oxidized glutathione + 2 H2O in the cytoplasm. Glutathione peridoxase (EC 1.11.1.9), no gene assigned.
- 2 Reduced glutathione + Hydrogen peroxide → Oxidized glutathione + 2 H2O in the extracellular. Glutathione peroxidase (EC 1.11.1.9), no gene assigned.
- Reduced glutathione + H2O → Cys Gly + L-Glutamate in the cytoplasm. Glutathione hydralase (periplasmic) (EC 3.4.19.13), no gene assigned.

Subsystem: Glutathione metabolism